Path2Models BMID000000140911: genome-scale metabolic model of Haloarcula hispanica (strain ATCC 33960 / DSM 4426 / JCM 8911 / NBRC 102182 / NCIMB 2187 / VKM B-1755)
Generated automatically from KEGG and MetaCyc with the SuBliMinaL Toolbox for the Path2Models project (PMID 24180668). The file also holds 1651 placeholder transport steps without genes, one for each metabolite, which are not listed.

The model has 1462 reactions, 3241 metabolites and 1440 genes. Metabolites by compartment: intracellular 1604, extracellular 1604, biomass 33.
The model assigns no subsystems; reactions are grouped by the KEGG pathway of their KEGG reaction, so a group may be only a fragment of its pathway. Arrows are two-way because the pipeline did not curate directions.

Subsystems (reactions, genes):
- Reactions with no subsystem: 587, 538
- Purine metabolism: 62, 114
- Pyrimidine metabolism: 52, 80
- Glycolysis / Gluconeogenesis: 41, 80
- Porphyrin and chlorophyll metabolism: 41, 50
- Arginine and proline metabolism: 40, 87
- Methane metabolism: 35, 81
- Pyruvate metabolism: 33, 64
- Glycine, serine and threonine metabolism: 29, 60
- Alanine, aspartate and glutamate metabolism: 29, 59
- Phenylalanine, tyrosine and tryptophan biosynthesis: 29, 51
- Carbon fixation pathways in prokaryotes: 28, 75
- Cysteine and methionine metabolism: 28, 42
- Citrate cycle (TCA cycle): 26, 41
- Glyoxylate and dicarboxylate metabolism: 26, 52
- Aminoacyl-tRNA biosynthesis: 26, 53
- One carbon pool by folate: 25, 27
- Valine, leucine and isoleucine biosynthesis: 25, 30
- Nitrogen metabolism: 23, 41
- Lysine biosynthesis: 23, 29
- Pentose phosphate pathway: 21, 36
- Amino sugar and nucleotide sugar metabolism: 21, 39
- Butanoate metabolism: 20, 41
- Pantothenate and CoA biosynthesis: 20, 33
- Starch and sucrose metabolism: 19, 20
- Folate biosynthesis: 19, 19
- Fructose and mannose metabolism: 18, 26
- Histidine metabolism: 17, 35
- Carbon fixation in photosynthetic organisms: 16, 33
- Valine, leucine and isoleucine degradation: 15, 28
- Terpenoid backbone biosynthesis: 15, 24
- Riboflavin metabolism: 15, 18
- Nicotinate and nicotinamide metabolism: 15, 21
- Ubiquinone and other terpenoid-quinone biosynthesis: 14, 18
- Tryptophan metabolism: 13, 29
- Tyrosine metabolism: 13, 23
- Propanoate metabolism: 12, 29
- Glycerophospholipid metabolism: 12, 15
- Steroid biosynthesis: 12, 4
- Phenylalanine metabolism: 11, 34
- Fatty acid biosynthesis: 10, 8
- Thiamine metabolism: 10, 11
- Fatty acid degradation: 9, 36
- beta-Alanine metabolism: 9, 10
- Cyanoamino acid metabolism: 9, 15
- alpha-Linolenic acid metabolism: 9, 11
- Galactose metabolism: 8, 19
- Lysine degradation: 8, 17
- C5-Branched dibasic acid metabolism: 8, 20
- Selenocompound metabolism: 8, 12
- Biotin metabolism: 8, 9
- Carotenoid biosynthesis: 8, 5
- Steroid hormone biosynthesis: 8, 3
- Benzoate degradation: 7, 16
- Glutathione metabolism: 6, 6
- Pentose and glucuronate interconversions: 6, 11
- Ascorbate and aldarate metabolism: 6, 9
- Chloroalkane and chloroalkene degradation: 6, 6
- Phenylpropanoid biosynthesis: 6, 4
- Sulfur metabolism: 5, 15
- Streptomycin biosynthesis: 5, 16
- Glycerolipid metabolism: 5, 12
- Inositol phosphate metabolism: 4, 4
- Biosynthesis of unsaturated fatty acids: 4, 6
- Isoquinoline alkaloid biosynthesis: 4, 7
- Vitamin B6 metabolism: 4, 13
- Lipoic acid metabolism: 4, 4
- Sesquiterpenoid and triterpenoid biosynthesis: 4, 2
- Retinol metabolism: 4, 4
- Toluene degradation: 4, 4
- Fatty acid elongation: 3, 13
- Synthesis and degradation of ketone bodies: 3, 8
- D-Glutamine and D-glutamate metabolism: 3, 19
- Glucosinolate biosynthesis: 3, 4
- Tropane, piperidine and pyridine alkaloid biosynthesis: 3, 10
- Styrene degradation: 3, 2
- Aminobenzoate degradation: 3, 5
- Biosynthesis of siderophore group nonribosomal peptides: 2, 4
- Atrazine degradation: 2, 11
- Taurine and hypotaurine metabolism: 2, 8
- Novobiocin biosynthesis: 2, 7
- Phosphonate and phosphinate metabolism: 2, 2
- Butirosin and neomycin biosynthesis: 2, 3
- Polyketide sugar unit biosynthesis: 2, 13
- Chlorocyclohexane and chlorobenzene degradation: 2, 5
- Naphthalene degradation: 2, 1
- N-Glycan biosynthesis: 2, 3
- Steroid degradation: 2, 1
- Monoterpenoid biosynthesis: 2, 0
- Betalain biosynthesis: 1, 1
- Caprolactam degradation: 1, 8
- Benzoxazinoid biosynthesis: 1, 3
- Tetracycline biosynthesis: 1, 2
- Aflatoxin biosynthesis: 1, 2
- Various types of N-glycan biosynthesis: 1, 2
- Penicillin and cephalosporin biosynthesis: 1, 2
- Limonene and pinene degradation: 1, 3
- Nitrotoluene degradation: 1, 2
- Peptidoglycan biosynthesis: 1, 1
- Sphingolipid metabolism: 1, 2
- Insect hormone biosynthesis: 1, 0
- Flavonoid biosynthesis: 1, 1
- Stilbenoid, diarylheptanoid and gingerol biosynthesis: 1, 1
- Biosynthesis of vancomycin group antibiotics: 1, 1
- Brassinosteroid biosynthesis: 1, 1

Biomass reaction BIOMASS_REACTION: glycine + L-tyrosine zwitterion + L-aspartate(1-) + L-lysinium(1+) + L-threonine zwitterion + L-isoleucine zwitterion + L-leucine zwitterion + L-valine zwitterion + L-argininium(1+) + L-asparagine zwitterion + glutamate(1-) + L-glutamine zwitterion + L-proline + L-histidine zwitterion + L-alanine zwitterion + L-serine + L-cysteine zwitterion + L-methionine zwitterion + L-phenylalanine + L-tryptophan zwitterion + AMP + GMP(3-) + CMP + UMP(2-) + dAMP + dGMP(2-) + dCMP(2-) + dTMP + glycogen + ATP => ADP + phosphate + biomass